One subsystem of Gut microbiome atlas model msp_0577, a genome-scale metabolic model of [Clostridium] sp. CAG:1013 (metagenomic species pangenome msp_0577): 18 reactions.
The model file names no subsystems; reactions are grouped by the subsystem or pathway that their identifiers have in BiGG, VMH, KEGG or MetaCyc, so a group may be only a fragment of its pathway.

reaction | equation | compartment | EC | gene rule | PMID
ATP:L-aspartate 4-phosphotransferase | ATP + L-Aspartate + H+ <-> ADP + 4-Phospho-L-aspartate | cytosol | 2.7.2.4 | - | -
L-Aspartate-4-semialdehyde:NADP+ oxidoreductase (phosphorylating) | NADP + Phosphate + L-Aspartate4-semialdehyde <-> NADPH + 4-Phospho-L-aspartate | cytosol | 1.2.1.11 | - | -
Sarcosine:oxygen oxidoreductase (demethylating) | H2O + O2 + Sarcosine -> H2O2 + Glycine + Formaldehyde | cytosol | 1.5.3.1 | - | -
Glycine:2-oxoglutarate aminotransferase | 2-Oxoglutarate + Glycine <-> L-Glutamate + Glyoxalate | cytosol | 2.6.1.4 | - | -
3-Phosphoserine:2-oxoglutarate aminotransferase | 2-Oxoglutarate + phosphoserine <-> L-Glutamate + 3-Phosphonooxypyruvate | cytosol | 2.6.1.52 | - | -
3-Phospho-D-glycerate:NAD+ 2-oxidoreductase | NADH + H+ + 3-Phosphonooxypyruvate -> NAD + 3-Phosphoglycerate | cytosol | 1.1.1.95 | - | -
L-Threonine acetaldehyde-lyase | Glycine + Acetaldehyde -> L-Threonine | cytosol | 4.1.2.5 | - | -
5,10-Methylenetetrahydrofolate:glycine hydroxymethyltransferase | H2O + Glycine + 5-10-Methylenetetrahydrofolate <-> L-Serine + Tetrahydrofolate | cytosol | 2.1.2.1 | - | -
L-serine ammonia-lyase | L-Serine -> NH3 + Pyruvate | cytosol | 4.2.1.13, 4.3.1.15, 4.3.1.17, 4.3.1.19 | - | -
L-Serine hydro-lyase (adding indoleglycerol-phosphate) | L-Serine + Indoleglycerol phosphate -> H2O + L-Tryptophan + Glyceraldehyde3-phosphate | cytosol | 4.2.1.20 | - | -
L-Cystathionine Lysteine-lyase (deaminating) | H2O + Cystathionine <-> NH3 + L-Cysteine + 2-Oxobutyrate | cytosol | 4.4.1.1 | - | -
D-Glycerate:NADP+ 2-oxidoreductase | NADH + H+ + Hydroxypyruvate -> NAD + Glycerate | cytosol | 1.1.1.26, 1.1.1.29, 1.1.1.81 | - | -
D-Glycerate:NADP+ 2-oxidoreductase | NADPH + H+ + Hydroxypyruvate -> NADP + Glycerate | cytosol | 1.1.1.79, 1.1.1.81 | - | -
L-Threonine:NAD+ oxidoreductase | NADH + H+ + L-2-Amino-acetoacetate -> NAD + L-Threonine | cytosol | 1.1.1.103 | - | -
ATP:L-homoserine O-phosphotransferase | ATP + L-Homoserine -> ADP + O-Phospho-L-homoserine | cytosol | 2.7.1.39 | - | -
O-Phospho-L-homoserine phospho-lyase (adding water) | H2O + O-Phospho-L-homoserine -> Phosphate + H+ + L-Threonine | cytosol | 4.2.3.1, 4.2.99.2 | - | -
L-Allothreonine acetaldehyde-lyase | L-Allothreonine -> Glycine + Acetaldehyde | cytosol | 4.1.2.5 | - | -
dihydrolipoylprotein:NAD+ oxidoreductase | NAD + Dihydrolipolprotein <-> NADH + H+ + Lipoylprotein | cytosol | 1.8.1.4 | - | -

Subsystem: Glycine, serine and threonine metabolism